# Cardiolipin Biosynthesis CL(16:1(9Z)/16:1(9Z)/18:3(6Z,9Z,12Z)/20:0) (SMP0083975, PW084993)

Organism: Caenorhabditis elegans
Category: Metabolite Pathway / Metabolic

## Summary
Cardiolipin (CL) is an important component of the inner mitochondrial membrane where it constitutes about 20% of the total lipid composition. It is essential for the optimal function of numerous enzymes that are involved in mitochondrial energy metabolism (Wikipedia). Cardiolipin biosynthesis occurs mainly in the mitochondria, but there also exists an alternative synthesis route for CDP-diacylglycerol that takes place in the endoplasmic reticulum. This second route may supplement this pathway. All membrane-localized enzymes are coloured dark green in the image. First, dihydroxyacetone phosphate (or glycerone phosphate) from glycolysis is used by the cytosolic enzyme glycerol-3-phosphate dehydrogenase [NAD(+)] to synthesize sn-glycerol 3-phosphate. Second, the mitochondrial outer membrane enzyme glycerol-3-phosphate acyltransferase esterifies an acyl-group to the sn-1 position of sn-glycerol 3-phosphate to form 1-acyl-sn-glycerol 3-phosphate (lysophosphatidic acid or LPA). Third, the enzyme 1-acyl-sn-glycerol-3-phosphate acyltransferase converts LPA into phosphatidic acid (PA or 1,2-diacyl-sn-glycerol 3-phosphate) by esterifying an acyl-group to the sn-2 position of the glycerol backbone. PA is then transferred to the inner mitochondrial membrane to continue cardiolipin synthesis. Fourth, magnesium-dependent phosphatidate cytidylyltransferase catalyzes the conversion of PA into CDP-diacylglycerol. Fifth, CDP-diacylglycerol--glycerol-3-phosphate 3-phosphatidyltransferase synthesizes phosphatidylglycerophosphate (PGP). Sixth, phosphatidylglycerophosphatase and protein-tyrosine phosphatase dephosphorylates PGP to form phosphatidylglycerol (PG). Last, cardiolipin synthase catalyzes the synthesis of cardiolipin by transferring a phosphatidyl group from a second CDP-diacylglycerol to PG.

## Steps
1. NADH + Dihydroxyacetone phosphate + Hydrogen Ion => NAD + Glycerol 3-phosphate; catalysed by Glycerol-3-phosphate dehydrogenase [NAD(+)], cytoplasmic (gpdh-2)
2. Palmitoleyl-CoA + Glycerol 3-phosphate => Coenzyme A + LPA(16:1(9Z)/0:0); catalysed by Probable glycerol-3-phosphate acyltransferase, mitochondrial (acl-6)
3. LPA(16:1(9Z)/0:0) + Palmitoleyl-CoA => Coenzyme A + PA(16:1(9Z)/16:1(9Z)); catalysed by Putative 1-acyl-sn-glycerol-3-phosphate acyltransferase acl-1 (acl-1)
4. Transport: PA(16:1(9Z)/16:1(9Z)) [Mitochondrial Outer Membrane] => PA(16:1(9Z)/16:1(9Z)) [Mitochondrial Inner Membrane]
5. Cytidine triphosphate + PA(16:1(9Z)/16:1(9Z)) => CDP-DG(16:1(9Z)/16:1(9Z)) + Pyrophosphate; catalysed by Phosphatidate cytidylyltransferase (cdgs-1); EC 2.7.7.41
6. CDP-DG(16:1(9Z)/16:1(9Z)) + Glycerol 3-phosphate => Cytidine monophosphate + PGP(16:1(9Z)/16:1(9Z)); catalysed by CDP-diacylglycerol--glycerol-3-phosphate 3-phosphatidyltransferase (pgs-1); EC 2.7.8.5
7. PGP(16:1(9Z)/16:1(9Z)) + Water => PG(16:1(9Z)/16:1(9Z)) + Phosphate; catalysed by Uncharacterized protein (F13D11.3)
8. CDP-DG(18:3(6Z,9Z,12Z)/20:0) + PG(16:1(9Z)/16:1(9Z)) => Cytidine monophosphate + CL(16:1(9Z)/16:1(9Z)/18:3(6Z,9Z,12Z)/20:0); catalysed by Probable cardiolipin synthase (CMP-forming) (crls-1)

## Linked pathways
Glycolysis via Dihydroxyacetone phosphate

## Proteins
Probable glycerol-3-phosphate dehydrogenase 2 (gpdh-2, P34517); Probable cardiolipin synthase (CMP-forming) (crls-1, O01916); Uncharacterized protein (F13D11.3, Q19388); CDP-diacylglycerol--glycerol-3-phosphate 3-phosphatidyltransferase (pgs-1, Q9BL79); Phosphatidate cytidylyltransferase (cdgs-1, P53439); Putative 1-acyl-sn-glycerol-3-phosphate acyltransferase acl-1 (acl-1, Q93841); Probable glycerol-3-phosphate acyltransferase, mitochondrial (acl-6, Q22949)

## Metabolites
CDP-DG(16:1(9Z)/16:1(9Z)); CDP-DG(18:3(6Z,9Z,12Z)/20:0); CL(16:1(9Z)/16:1(9Z)/18:3(6Z,9Z,12Z)/20:0); Coenzyme A; Cytidine monophosphate; Cytidine triphosphate; Dihydroxyacetone phosphate; Glycerol 3-phosphate; Hydrogen Ion; LPA(16:1(9Z)/0:0); NAD; NADH; PA(16:1(9Z)/16:1(9Z)); PG(16:1(9Z)/16:1(9Z)); PGP(16:1(9Z)/16:1(9Z)); Palmitoleyl-CoA; Phosphate; Pyrophosphate; Water

## References
PMID 22409430, PMID 28978773, PMID 26121959, PMID 7906398, PMID 9851916, PMID 24449268